Cardiolipin Biosynthesis CL(20:4(5Z,8Z,11Z,14Z)/18:2(9Z,12Z)/18:0/20:3(11Z,14Z,17Z)) (SMP0704176)

Organism: Rattus norvegicus
Category: Metabolite Pathway / Metabolic
Propagated by homology from SMP02

Description:
Cardiolipin (CL) is an important component of the inner mitochondrial membrane where it constitutes about 20% of the total lipid composition. It is essential for the optimal function of numerous enzymes that are involved in mitochondrial energy metabolism (Wikipedia). Cardiolipin biosynthesis occurs mainly in the mitochondria, but there also exists an alternative synthesis route for CDP-diacylglycerol that takes place in the endoplasmic reticulum. This second route may supplement this pathway. All membrane-localized enzymes are coloured dark green in the image. First, dihydroxyacetone phosphate (or glycerone phosphate) from glycolysis is used by the cytosolic enzyme glycerol-3-phosphate dehydrogenase [NAD(+)] to synthesize sn-glycerol 3-phosphate. Second, the mitochondrial outer membrane enzyme glycerol-3-phosphate acyltransferase esterifies an acyl-group to the sn-1 position of sn-glycerol 3-phosphate to form 1-acyl-sn-glycerol 3-phosphate (lysophosphatidic acid or LPA). Third, the enzyme 1-acyl-sn-glycerol-3-phosphate acyltransferase converts LPA into phosphatidic acid (PA or 1,2-diacyl-sn-glycerol 3-phosphate) by esterifying an acyl-group to the sn-2 position of the glycerol backbone. PA is then transferred to the inner mitochondrial membrane to continue cardiolipin synthesis. Fourth, magnesium-dependent phosphatidate cytidylyltransferase catalyzes the conversion of PA into CDP-diacylglycerol. Fifth, CDP-diacylglycerol--glycerol-3-phosphate 3-phosphatidyltransferase synthesizes phosphatidylglycerophosphate (PGP). Sixth, phosphatidylglycerophosphatase and protein-tyrosine phosphatase dephosphorylates PGP to form phosphatidylglycerol (PG). Last, cardiolipin synthase catalyzes the synthesis of cardiolipin by transferring a phosphatidyl group from a second CDP-diacylglycerol to PG. It requires a divalent metal cation cofactor.

References:
PMID 15057822, PMID 22673903, PMID 15489334, PMID 15632090